One subsystem of KBase model GCF_001729485.1, a genome-scale metabolic model of Streptomyces lydicus: 10 reactions.
The model file names no subsystems; reactions are grouped by the subsystem or pathway that their identifiers have in BiGG, VMH, KEGG or MetaCyc, so a group may be only a fragment of its pathway.

reaction | equation | compartment | EC | gene rule | PMID
LPS heptose kinase I (LPS core synthesis) | ATP + heptosyl-heptosyl-kdo2-lipidA => ADP + 4 H+ + phospho-heptosyl-heptosyl-kdo2-lipidA | cytosol | - | - | -
heptosyltransferase III (LPS core synthesis) | ADP-L-glycero-D-manno-heptose + phospho-heptosyl-heptosyl-kdo2-lipidA => ADP + heptosyl-phospho-heptosyl-heptosyl-kdo2-lipidA | cytosol | - | - | -
LPS heptose kinase II (LPS core synthesis) | ATP + heptosyl-phospho-heptosyl-heptosyl-kdo2-lipidA => ADP + H+ + phospho-heptosyl-phospho-heptosyl-heptosyl-kdo2-lipidA | cytosol | - | - | -
3-deoxy-D-manno-octulosonic acid transferase III (LPS core biosynthesis) | CMP-KDO + phospho-heptosyl-phospho-heptosyl-heptosyl-kdo2-lipidA => CMP + H+ + kdo-phospho-heptosyl-phospho-heptosyl-heptosyl-kdo2-lipidA | cytosol | - | - | -
rhamnosyltransferase I (LPS core biosynthesis) | 4 H+ + dTDP-rhamnose + kdo-phospho-heptosyl-phospho-heptosyl-heptosyl-kdo2-lipidA => dTDP + inner core oligosaccharide lipid A | cytosol | - | - | -
glucosyltransferase I (LPS core synthesis) | UDP-glucose + inner core oligosaccharide lipid A => UDP + 4 H+ + glucosyl-inner core oligosaccharide lipid A | cytosol | - | - | -
galactosyltransferase I (LPS core synthesis) | UDP-glucose + glucosyl-inner core oligosaccharide lipid A => UDP + galactosyl-glucosyl-inner core oligosaccharide lipid A | cytosol | - | - | -
glucosyltransferase II (LPS core synthesis) | UDP-glucose + galactosyl-glucosyl-inner core oligosaccharide lipid A => UDP + glucosyl-galactosyl-glucosyl-inner core oligosaccharide lipid A | cytosol | - | - | -
glucosyltransferase III (LPS core synthesis) | UDP-glucose + glucosyl-galactosyl-glucosyl-inner core oligosaccharide lipid A => UDP + glucosyl-glucosyl-galactosyl-glucosyl-inner core oligosaccharide lipid A | cytosol | - | - | -
heptosyltransferase IV (LPS core synthesis) | ADP-L-glycero-D-manno-heptose + glucosyl-glucosyl-galactosyl-glucosyl-inner core oligosaccharide lipid A => ADP + core oligosaccharide lipid A | cytosol | - | - | -

Subsystem: Lipopolysaccharide Biosynthesis / Recycling